Streptococcus gordonii str. Challis substr. CH1 (cgj-tang/MAMBO_MCMC_run): Oxidative Phosphorylation
Organism: Streptococcus gordonii str. Challis substr. CH1
4 reactions and 5 genes.
The model file names no subsystems; reactions are grouped by the subsystem or pathway that their identifiers have in BiGG, VMH, KEGG or MetaCyc, so a group may be only a fragment of its pathway.

1. cytochrome oxidase bd (ubiquinol-8: 2 protons), EC 1.10.3.14
   2 H+ [cytosol] + 0.5 O2 [cytosol] + Ubiquinol-8 [cytosol] -> H2O [cytosol] + 2 H+ [extracellular] + Ubiquinone-8 [cytosol]
   Genes: Unknown and g.1638.peg.927 and Unknown and Unknown and Unknown and g.1638.peg.876

2. fumarate reductase, EC 1.3.99.1
   Fumarate + Ubiquinol-8 -> Ubiquinone-8 + Succinate  (cytosol)

3. L-Lactate dehydrogenase (ubiquinone), EC 1.1.2.3
   (S)-lactate + Ubiquinone-8 -> pyruvate + Ubiquinol-8  (cytosol)
   Genes: g.1638.peg.302 or g.1638.peg.672

4. L-Lactate dehydrogenase (menaquinone), EC 1.1.2.3
   (S)-lactate + Menaquinone 8 -> Menaquinol 8 + pyruvate  (cytosol)
   Genes: g.1638.peg.672 or g.1638.peg.302